AC (cumbof/muODE): 3,4,6-trichlorocatechol degradation
Organism: an organism or community that the file does not name
3 reactions and 1 gene.

reaction | equation | compartment | EC | gene rule | PMID
rxn02141_c0: 3-oxoadipate:NAD+ oxidoreductase | H+ + NADH + Maleylacetate -> NAD + 3-Oxoadipate | cytosol | 1.3.1.32 | CP102254_1_1809 | -
rxn02142_c0: 3-oxoadipate:NADP+ oxidoreductase | H+ + NADPH + Maleylacetate -> NADP + 3-Oxoadipate | cytosol | 1.3.1.32 | CP102254_1_1809 | -
rxn16086_c0: maleylacetate reductase | H+ + NADH + 5-Methylmaleylacetate -> NAD + 2-Methyl-3-oxoadipate | cytosol | 1.3.1.32 | CP102254_1_1809 | -